One subsystem of AGORA2 Acinetobacter baumannii AB 909 02 7, a genome-scale metabolic model of Acinetobacter baumannii AB 909 02 7, version 2.01: 24 reactions and 20 genes.

1. 4-amino-4-deoxychorismate synthase, EC 2.6.1.85
   chorismate + L-glutamine => 4-amino-4-deoxychorismate + L-glutamate  (cytosol)
   Genes: 1221270.3.1256_21.peg or 1221270.3.3101_22.peg
   MetaNetX MNXR30623

2. 4-aminobenzoate synthase, EC 4.1.3.38
   4-amino-4-deoxychorismate => 4-Aminobenzoate + H+ + Pyruvate  (cytosol)
   Genes: 1221270.3.2002.peg
   MetaNetX MNXR467

3. dihydropteroate synthase, EC 2.5.1.15
   2-Amino-4-hydroxy-6-hydroxymethyl-7,8-dihydropteridine + 4-Aminobenzoate => Dihydropteroate + H2O  (cytosol)
   Genes: B766_RS0100580
   MetaNetX MNXR1587

4. dihydrofolate synthase, EC 6.3.2.12
   ATP + Dihydropteroate + L-glutamate => ADP + 7,8-Dihydrofolate + H+ + phosphate  (cytosol)
   Genes: 1221270.3.534_11_19.peg
   MetaNetX MNXR32670

5. dihydrofolate reductase, EC 1.5.1.3
   7,8-Dihydrofolate + NADP+ <=> Folate + NADPH  (cytosol)
   Genes: B766_RS0111400
   MetaNetX MNXR2269

6. Dihydrofolate Reductase, EC 1.5.1.3
   7,8-Dihydrofolate + H+ + NADPH <=> NADP+ + 5,6,7,8-Tetrahydrofolate  (cytosol)
   Genes: 1221270.3.2199_12.peg
   Rhea 15012; KEGG R00939; MetaNetX MNXR97401

7. TetrahydrofolateL-glutamate gamma-ligase (ADP-forming), EC 6.3.2.17
   ATP + L-glutamate + 5,6,7,8-Tetrahydrofolate => ADP + H+ + phosphate + Tetrahydrofolyl-[Glu](2)  (cytosol)
   Genes: 1221270.3.534_11_19.peg
   MetaNetX MNXR82872

8. dihydropteroate synthase, EC 2.5.1.15
   2-Amino-4-hydroxy-6-hydroxymethyl-7,8-dihydropteridine diphosphate + 4-Aminobenzoate => Dihydropteroate + Diphosphate  (cytosol)
   Genes: 1221270.3.109.peg
   MetaNetX MNXR69004

9. Folylpolyglutamate Synthetase (10Fthf), EC 6.3.2.17
   10-Formyltetrahydrofolate + ATP + 4 L-glutamate => 10-formyltetrahydrofolate-[Glu](5) + ADP + 3 H2O + H+ + phosphate  (cytosol)
   Genes: B766_RS0102760 and B766_RS0102760
   MetaNetX MNXR81305

10. alkaline phosphatase (Dihydroneopterin), EC 3.1.3.1
   7,8-dihydroneopterin 3-triphosphate(4-) + 3 H2O => Dihydroneopterin + 2 H+ + 3 phosphate  (cytosol)
   Genes: B766_RS0104505
   MetaNetX MNXR603

11. dihydroneopterin aldolase, EC 4.1.2.25
   Dihydroneopterin => 2-Amino-4-hydroxy-6-hydroxymethyl-7,8-dihydropteridine + glycolaldehyde  (cytosol)
   Genes: 1221270.3.3225_7.peg
   MetaNetX MNXR1567

12. 2-amino-4-hydroxy-6-hydroxymethyldihydropteridine diphosphokinase, EC 2.7.6.3
   2-Amino-4-hydroxy-6-hydroxymethyl-7,8-dihydropteridine + ATP => 2-Amino-4-hydroxy-6-hydroxymethyl-7,8-dihydropteridine diphosphate + AMP + H+  (cytosol)
   Genes: 1221270.3.1825.peg or 1221270.3.3224.peg
   MetaNetX MNXR55638

13. Meso-diaminopimelate D-dehydrogenase, EC 1.4.1.16
   meso-2,6-Diaminoheptanedioate + H2O + NADP+ <=> H+ + L-2-Amino-6-oxopimelate + NADPH + Ammonium  (cytosol)
   Genes: 1221270.3.1930.peg
   MetaNetX MNXR93769

14. Dihydroneopterin triphosphate pyrophosphatase, EC 3.6.1.-
   7,8-dihydroneopterin 3-triphosphate(4-) + H2O => Dihydroneopterin monophosphate + H+ + Diphosphate  (cytosol)
   MetaNetX MNXR1717

15. Dihydroneopterin monophosphate dephosphorylase, EC 3.6.1.-
   Dihydroneopterin monophosphate + H2O => Dihydroneopterin + phosphate  (cytosol)
   MetaNetX MNXR1716

16. 5-Formethyltetrahydrofolate Cyclo-Ligase, EC 6.3.3.2
   5-formyltetrahydrofolate(2-) + ATP => ADP + 5,10-Methenyltetrahydrofolate + phosphate  (cytosol)
   Genes: B766_RS0114605
   Rhea 10491; KEGG R02301; MetaNetX MNXR99668

17. Methenyltetrahydrofolate Cyclohydrolase, EC 3.5.4.9
   H2O + 5,10-Methenyltetrahydrofolate <=> 10-Formyltetrahydrofolate + H+  (cytosol)
   Genes: B766_RS0100545 and B766_RS0100545
   Rhea 23703; KEGG R01655; MetaNetX MNXR101748

18. formyltetrahydrofolate deformylase, EC 3.5.1.10
   10-Formyltetrahydrofolate + H2O => Formate + H+ + 5,6,7,8-Tetrahydrofolate  (cytosol)
   Genes: B766_RS0111430
   MetaNetX MNXR2317

19. Methylenetetrahydrofolate Dehydrogenase (NADP), EC 1.5.1.5
   5,10-Methylenetetrahydrofolate + NADP+ <=> 5,10-Methenyltetrahydrofolate + NADPH  (cytosol)
   Genes: B766_RS0100545 and B766_RS0100545
   Rhea 22815; KEGG R01220; MetaNetX MNXR101749

20. methylenetetrahydrofolate reductase NADPH2, EC 1.5.1.20
   5-Methyltetrahydrofolate + NADP+ <=> 2 H+ + 5,10-Methylenetetrahydrofolate + NADPH  (cytosol)
   Genes: B766_RS0106365 or B766_RS0111690
   MetaNetX MNXR3645

21. GTP 7, 8-8, 9-Dihydrolase, EC 3.5.4.16
   GTP + H2O => Formamidopyrimidine nucleoside triphosphate  (cytosol)
   Genes: B766_RS0106500
   MetaNetX MNXR2834

22. Formamidopyrimidine Nucleoside Triphosphate 7, 8-8, 9-Dihydrolase, EC 3.5.4.16
   Formamidopyrimidine nucleoside triphosphate + H2O => 2,5-Diaminopyrimidine nucleoside triphosphate + Formate + H+  (cytosol)
   Genes: B766_RS0106500
   MetaNetX MNXR85297

23. GTP 7, 8-8, 9-Dihydrolase, EC 3.5.4.16
   2,5-Diaminopyrimidine nucleoside triphosphate => 2,5-Diamino-6-(5-triphosphoryl-3,4-trihydroxy-2-oxopentyl)- amino-4-oxopyrimidine  (cytosol)
   Genes: B766_RS0106500
   MetaNetX MNXR74388

24. 2-Amino-4-Hydroxy-6- (Erythro-1, 2, 3-Trihydroxypropyl) Dihydropteridine Triphosphate 7, 8-8, 9-Dihydrolase, EC 3.5.4.16
   7,8-dihydroneopterin 3-triphosphate(4-) + H2O => 2,5-Diamino-6-(5-triphosphoryl-3,4-trihydroxy-2-oxopentyl)- amino-4-oxopyrimidine  (cytosol)
   Genes: B766_RS0106500
   MetaNetX MNXR74304

Genes: 1221270.3.2002.peg, 1221270.3.1256_21.peg, 1221270.3.3101_22.peg, B766_RS0104505, 1221270.3.1930.peg, B766_RS0111400, 1221270.3.2199_12.peg, 1221270.3.534_11_19.peg, 1221270.3.3225_7.peg, B766_RS0100580, 1221270.3.109.peg, B766_RS0102760, B766_RS0114605, B766_RS0111430, 1221270.3.1825.peg, 1221270.3.3224.peg, B766_RS0106365, B766_RS0111690, B766_RS0100545, B766_RS0106500

Subsystem: Folate metabolism